One subsystem of Path2Models BMID000000140614, a genome-scale metabolic model of Lactobacillus brevis (strain ATCC 367 / JCM 1170): 14 reactions and 10 genes.
The model assigns no subsystems; reactions are grouped by the KEGG pathway of their KEGG reaction, so a group may be only a fragment of its pathway. Arrows are two-way because the pipeline did not curate directions.

- H2O + 1,4-dihydroxy-2-naphthoyl-CoA(4-) ⇌ H(+) + 4-(2'-carboxyphenyl)-4-oxobutyryl-CoA in the intracellular. 4-(2-carboxyphenyl)-4-oxobutanoyl-CoA dehydratase (cyclizing) (EC 4.1.3.36), encoded by LVIS_0066 or MetaCyc_GJ8S_66_MONOMER. KEGG R07263.
- diphosphate(3-) + AMP + 4-(2'-carboxyphenyl)-4-oxobutyryl-CoA ⇌ CoA + 2-succinatobenzoate + ATP in the intracellular. O-Succinylbenzoate:CoA ligase (AMP-forming) (EC 6.2.1.26), encoded by LVIS_0067. KEGG R04030.
- H(+) + 4-Hydroxy-3-polyprenylbenzoate ⇌ CO(2) + 2-Polyprenylphenol in the intracellular. 4-hydroxy-3-polyprenylbenzoate carboxy-lyase (EC 4.1.1.-), encoded by LVIS_1987 or LVIS_1988. KEGG R04985.
- H(+) + 4-hydroxy-3-octaprenylbenzoate ⇌ CO(2) + 2-octaprenylphenol in the intracellular. 3-octaprenyl-4-hydroxybenzoate carboxy-lyase (EC 4.1.1.-), encoded by LVIS_1987 or LVIS_1988 or MetaCyc_GJ8S_1987_MONOMER or MetaCyc_GJ8S_1988_MONOMER. KEGG R04986.
- 3-(all-trans-octaprenyl)benzene-1,2-diol + H2O + NADP(+) ⇌ H(+) + 2-octaprenylphenol + dioxygen + NADPH in the intracellular. R04987 (EC 1.14.13.-), no gene assigned. KEGG R04987.
- 1,4-dihydroxy-2-naphthoate + all-trans-Octaprenyl diphosphate ⇌ diphosphate(3-) + CO(2) + 2-Demethylmenaquinone in the intracellular. all-trans-polyprenyl diphosphate:1,4-dihydroxy-2-naphthoate polyprenyltransferase (EC 2.5.1.74), encoded by LVIS_1637 or LVIS_2278. KEGG R05617.
- H(+) + S-adenosyl-L-homocysteine + Menaquinone ⇌ S-adenosyl-L-methionine + 2-Demethylmenaquinone in the intracellular. S-adenosyl-L-methione:demethylmenaquinone methyltransferase (EC 2.1.1.163), encoded by LVIS_1920. KEGG R04993.
- H(+) + Phylloquinone + S-adenosyl-L-homocysteine ⇌ S-adenosyl-L-methionine + demethylphylloquinone in the intracellular. R06859 (EC 2.1.1.163), encoded by LVIS_1920. KEGG R06859.
- 1,4-dihydroxy-2-naphthoate + Phytyl diphosphate ⇌ diphosphate(3-) + CO(2) + demethylphylloquinone in the intracellular. R06858 (EC 2.5.1.-), encoded by LVIS_1637 or LVIS_2278. KEGG R06858.
- 4-hydroxybenzoate + all-trans-Octaprenyl diphosphate ⇌ diphosphate(3-) + 4-hydroxy-3-octaprenylbenzoate in the intracellular. all-trans-octaprenyl-diphosphate:4-hydroxybenzoate 3-octaprenyltransferase (EC 2.5.1.-, 2.5.1.39), no gene assigned. KEGG R05615.
- S-adenosyl-L-homocysteine + 2-Polyprenyl-3-methyl-6-methoxy-1,4-benzoquinone ⇌ S-adenosyl-L-methionine + 2-Polyprenyl-6-methoxy-1,4-benzoquinone in the intracellular. R08774 (EC 2.1.1.201), encoded by LVIS_1920. KEGG R08774.
- H(+) + S-adenosyl-L-homocysteine + 2-Octaprenyl-3-methyl-6-methoxy-1,4-benzoquinone ⇌ S-adenosyl-L-methionine + 6-methoxy-2-octaprenyl-1,4-benzoquinone in the intracellular. methyltransferase (EC 2.1.1.163, 2.1.1.201), encoded by LVIS_1920. KEGG R04990.
- H(+) + 2-methoxy-6-(all-trans-octaprenyl)phenol + S-adenosyl-L-homocysteine ⇌ S-adenosyl-L-methionine + 3-(all-trans-octaprenyl)benzene-1,2-diol in the intracellular. S-adenosyl-L-methionine:3-(all-trans-octaprenyl)benzene-1,2-diol 2-O-methyltransferase (EC 2.1.1.222, 2.1.1.64), no gene assigned. KEGG R04988.
- 2-oxoglutarate + L-tyrosine zwitterion ⇌ 3-(4-hydroxyphenyl)pyruvate + L-glutamate in the intracellular. L-tyrosine:2-oxoglutarate aminotransferase (EC 2.6.1.1, 2.6.1.5, 2.6.1.57, 2.6.1.9), no gene assigned. KEGG R00734.

Subsystem: Ubiquinone and other terpenoid-quinone biosynthesis